GCA_000742135.1 (dienerlab/2026_strain_course): bacterial bioluminescence
Organism: an organism or community that the file does not name
21 reactions and 7 genes.

reaction | equation | compartment | EC | gene rule | PMID
Palmitoyl-CoA hydrolase | H2O + Palmitoyl-CoA -> H+ + CoA + Palmitate | cytosol | 3.1.2.2 | KN046818_1_948 | -
FMNH2:NAD+ oxidoreductase | 2 H+ + NADH + FMN -> NAD + FMNH2 | cytosol | 1.5.1.39 | KN046818_1_1359 or KN046818_1_1448 or KN046818_1_1503 or KN046818_1_4820 | -
FMNH2:NADP+ oxidoreductase | 2 H+ + NADPH + FMN -> NADP + FMNH2 | cytosol | 1.5.1.39 | KN046818_1_1359 or KN046818_1_1448 or KN046818_1_4820 | -
Dodecanoyl-[acyl-carrier-protein] hydrolase | H2O + Dodecanoyl-ACP -> H+ + ACP + ddca | cytosol | 3.1.2.14 | KN046818_1_4329 or KN046818_1_940 or KN046818_1_948 | -
fatty-acyl-ACP hydrolase | H2O + Decanoyl-ACP -> H+ + ACP + Decanoate | cytosol | 3.1.2.14 | KN046818_1_948 | -
fatty-acyl-ACP hydrolase | H2O + Myristoyl-ACP -> H+ + ACP + Myristic acid | cytosol | 3.1.2.14 | KN046818_1_948 | -
fatty-acyl-ACP hydrolase | H2O + Octanoyl-ACP -> H+ + ACP + octanoate | cytosol | 3.1.2.14 | KN046818_1_948 | -
decanoyl-CoA hydrolase | H2O + Decanoyl-CoA -> H+ + CoA + Decanoate | cytosol | 3.1.2.2 | KN046818_1_948 | -
lauroyl-CoA hydrolase | H2O + Lauroyl-CoA -> H+ + CoA + ddca | cytosol | 3.1.2.2 | KN046818_1_948 | -
myristoyl-CoA hydrolase | H2O + Myristoyl-CoA -> H+ + CoA + Myristic acid | cytosol | 3.1.2.2 | KN046818_1_948 | -
Stearoyl-CoA hydrolase | H2O + strcoa -> H+ + CoA + ocdca | cytosol | 3.1.2.2 | KN046818_1_948 | -
fatty-acyl-ACP hydrolase | H2O + Octadecanoyl-ACP -> H+ + ACP + ocdca | cytosol | 3.1.2.14 | KN046818_1_948 | -
Icosanoyl-CoA hydrolase | H2O + Icosanoyl-CoA -> 2 H+ + CoA + Arachidic acid | cytosol | 3.1.2.2 | KN046818_1_948 | -
Oleoyl-CoA hydrolase | H2O + Oleoyl-CoA -> H+ + CoA + Oleate | cytosol | 3.1.2.2 | KN046818_1_948 | -
Linoleoyl-CoA hydrolase | H2O + Linoleoyl-CoA -> 2 H+ + CoA + Linoleate | cytosol | 3.1.2.2 | KN046818_1_948 | -
rxn11713 | H2O + alpha-Linolenoyl-CoA -> 2 H+ + CoA + Linolenate | cytosol | 3.1.2.2 | KN046818_1_948 | -
rxn11714 | H2O + (5Z,8Z,11Z,14Z,17Z)-Icosapentaenoyl-CoA -> 2 H+ + CoA + Eicosapentaenoic acid | cytosol | 3.1.2.2 | KN046818_1_948 | -
rxn11715 | H2O + (4Z,7Z,10Z,13Z,16Z,19Z)-Docosahexaenoyl-CoA -> 2 H+ + CoA + Docosahexaenoic acid | cytosol | 3.1.2.2 | KN046818_1_948 | -
rxn11716 | H2O + gamma-Linolenoyl-CoA -> 2 H+ + CoA + Gamolenic acid | cytosol | 3.1.2.2 | KN046818_1_948 | -
rxn11717 | H2O + 8,11,14-Icosatrienoyl-CoA -> 2 H+ + CoA + 8,11,14-Icosatrienoate | cytosol | 3.1.2.2 | KN046818_1_948 | -
rxn11718 | H2O + Arachidonyl-CoA -> 2 H+ + CoA + Arachidonate | cytosol | 3.1.2.2 | KN046818_1_948 | -